One subsystem of SRR9222308.asm1 (Gibbons-Lab/2021_microbiome_course_data), a genome-scale metabolic model of an organism or community that the file does not name: 102 reactions and 89 genes.
The model file names no subsystems; reactions are grouped by the subsystem or pathway that their identifiers have in BiGG, VMH, KEGG or MetaCyc, so a group may be only a fragment of its pathway.

reaction | equation | compartment | EC | gene rule | PMID
P-aminobenzoyl-glutamate hydrolase | 4-aminobenzoyl-glutamate + H2O <-> 4-Aminobenzoate + L-Glutamate | cytosol | - | k79_101_207 and k79_79_32 | -
Dihydropteroate synthase | 4-Aminobenzoate + 6-hydroxymethyl-dihydropterin pyrophosphate -> Dihydropteroate + Diphosphate | cytosol | 2.5.1.15 | k79_34_26 | -
Dihydrofolate synthase | ATP + Dihydropteroate + L-Glutamate -> ADP + 7,8-Dihydrofolate + H+ + Phosphate | cytosol | 6.3.2.12, 6.3.2.17 | k79_103_42 | -
Dihydrofolate reductase | 7,8-Dihydrofolate + H+ + Nicotinamide adenine dinucleotide phosphate - reduced <-> Nicotinamide adenine dinucleotide phosphate + 5,6,7,8-Tetrahydrofolate | cytosol | 1.5.1.3 | k79_101_226 or k79_34_26 or k79_55_38 or k79_83_53 or k79_83_54 | -
Glutamyl-tRNA synthetase | ATP + L-Glutamate + TRNA (Glu) -> AMP + L-Glutamyl-tRNA(Glu) + Diphosphate | cytosol | 6.1.1.17, 6.1.1.24 | k79_101_10 or k79_85_9 | -
Glutamyl-tRNA reductase | L-Glutamyl-tRNA(Glu) + H+ + Nicotinamide adenine dinucleotide phosphate - reduced -> L-Glutamate 1-semialdehyde + Nicotinamide adenine dinucleotide phosphate + TRNA (Glu) | cytosol | 1.2.1.70 | k79_92_1 | -
Glutamate-1-semialdehyde aminotransferase | L-Glutamate 1-semialdehyde <-> 5-Amino-4-oxopentanoate | cytosol | 5.4.3.8 | k79_92_2 | -
Porphobilinogen synthase | 2 5-Amino-4-oxopentanoate -> 2 H2O + H+ + Porphobilinogen | cytosol | 4.2.1.24 | k79_92_6 | -
Hydroxymethylbilane synthase | H2O + 4 Porphobilinogen -> Hydroxymethylbilane + 4 Ammonium | cytosol | 2.5.1.61, 4.3.1.8 | k79_92_4 | -
Uroporphyrinogen-III synthase | Hydroxymethylbilane -> H2O + Uroporphyrinogen III | cytosol | 4.2.1.75 | k79_92_5 | -
Uroporphyrinogen methyltransferase | 2 S-Adenosyl-L-methionine + Uroporphyrinogen III -> 2 S-Adenosyl-L-homocysteine + Dihydrosirohydrochlorin + H+ | cytosol | 2.1.1.107 | k79_92_5 or (k79_92_5 and k79_92_7) | -
Sirohydrochlorin dehydrogenase (NAD) | Dihydrosirohydrochlorin + Nicotinamide adenine dinucleotide -> H+ + Nicotinamide adenine dinucleotide - reduced + Sirohydrochlorin | cytosol | 1.3.1.76 | k79_92_5 or k79_92_7 or (k79_92_5 and k79_92_7) | -
Sirohydrochlorin ferrochelatase | Fe2+ + Sirohydrochlorin -> 3 H+ + Siroheme | cytosol | 4.99.1.4 | k79_92_5 or k79_92_7 or (k79_92_5 and k79_92_7) | -
Uroporphyrinogen decarboxylase (uroporphyrinogen III) | 4 H+ + Uroporphyrinogen III -> 4 CO2 + Coproporphyrinogen III | cytosol | 4.1.1.37 | - | -
Coproporphyrinogen oxidase (O2 required) | Coproporphyrinogen III + 2 H+ + O2 -> 2 CO2 + 2 H2O + Protoporphyrinogen IX | cytosol | 1.3.3.3 | k79_35_25 or k79_74_117 | -
Oxygen Independent coproporphyrinogen-III oxidase | 2 S-Adenosyl-L-methionine + Coproporphyrinogen III -> 2 CO2 + 2 5'-Deoxyadenosine + 2 L-Methionine + Protoporphyrinogen IX | cytosol | 1.3.98.3, 1.3.99.22 | k79_35_25 or k79_74_117 | -
5'-deoxyadenosine nuclosidase | 5'-Deoxyadenosine + H2O -> 5'-deoxyribose + Adenine | cytosol | - | k79_35_57 | -
Pyridoxal 5-phosphate synthase | Glyceraldehyde 3-phosphate + L-Glutamine + D-Ribulose 5-phosphate <-> L-Glutamate + 3 H2O + H+ + Phosphate + Pyridoxal 5'-phosphate | cytosol | 4.3.3.6 | k79_85_52 or (k79_85_52 and k79_85_53) | -
D-alanine transaminase | D-Alanine + Pyridoxal 5'-phosphate -> Pyridoxamine 5'-phosphate + Pyruvate | cytosol | - | k79_24_27 | -
Hypothetical enyme | H2O + Pyridoxamine 5'-phosphate -> Phosphate + Pyridoxamine | cytosol | 3.1.3.74 | - | -
1-deoxy-D-xylulose 5-phosphate synthase | Glyceraldehyde 3-phosphate + H+ + Pyruvate -> CO2 + 1-deoxy-D-xylulose 5-phosphate | cytosol | 2.2.1.7 | k79_19_47 or k79_55_11 | -
1-deoxy-D-xylulose reductoisomerase | 1-deoxy-D-xylulose 5-phosphate + H+ + Nicotinamide adenine dinucleotide phosphate - reduced -> 2-C-methyl-D-erythritol 4-phosphate + Nicotinamide adenine dinucleotide phosphate | cytosol | 1.1.1.267 | k79_119_51 | -
2-C-methyl-D-erythritol 4-phosphate cytidylyltransferase | 2-C-methyl-D-erythritol 4-phosphate + CTP + H+ -> 4-(cytidine 5'-diphospho)-2-C-methyl-D-erythritol + Diphosphate | cytosol | 2.7.7.60 | k79_101_3 or k79_101_8 | -
4-(cytidine 5'-diphospho)-2-C-methyl-D-erythritol kinase | 4-(cytidine 5'-diphospho)-2-C-methyl-D-erythritol + ATP -> 2-phospho-4-(cytidine 5'-diphospho)-2-C-methyl-D-erythritol + ADP + H+ | cytosol | 2.7.1.148 | k79_104_20 | -
2-C-methyl-D-erythritol 2,4-cyclodiphosphate synthase | 2-phospho-4-(cytidine 5'-diphospho)-2-C-methyl-D-erythritol -> 2-C-methyl-D-erythritol 2,4-cyclodiphosphate + CMP | cytosol | 4.6.1.12 | k79_101_8 | -
2C-methyl-D-erythritol 2,4 cyclodiphosphate dehydratase | 2-C-methyl-D-erythritol 2,4-cyclodiphosphate + Nicotinamide adenine dinucleotide - reduced -> 1-hydroxy-2-methyl-2-(E)-butenyl 4-diphosphate + H2O + Nicotinamide adenine dinucleotide | cytosol | - | k79_92_90 | -
1-hydroxy-2-methyl-2-(E)-butenyl 4-diphosphate reductase (dmpp) | 1-hydroxy-2-methyl-2-(E)-butenyl 4-diphosphate + H+ + Nicotinamide adenine dinucleotide - reduced -> Dimethylallyl diphosphate + H2O + Nicotinamide adenine dinucleotide | cytosol | 1.17.1.2 | k79_83_29 or k79_92_84 | -
Dimethylallyltranstransferase | Dimethylallyl diphosphate + Isopentenyl diphosphate -> Geranyl diphosphate + Diphosphate | cytosol | 2.5.1.1 | k79_103_77 or k79_19_46 | -
Geranyltranstransferase | Geranyl diphosphate + Isopentenyl diphosphate -> Farnesyl diphosphate + Diphosphate | cytosol | 2.5.1.10 | k79_103_77 or k79_119_53 or k79_19_46 | -
Octaprenyl pyrophosphate synthase | Farnesyl diphosphate + 5 Isopentenyl diphosphate -> All-trans-Octaprenyl diphosphate + 5 Diphosphate | cytosol | 2.5.1.90 | k79_103_77 | -
1,4-dihydroxy-2-naphthoate octaprenyltransferase | 1,4-Dihydroxy-2-naphthoate + H+ + All-trans-Octaprenyl diphosphate -> 2-Demethylmenaquinol 8 + CO2 + Diphosphate | cytosol | 2.5.1.74 | k79_55_55 and k79_55_56 | -
S-adenosylmethione:2-demthylmenaquinole methyltransferase (menaquinone 8) | 2-Demethylmenaquinol 8 + S-Adenosyl-L-methionine -> S-Adenosyl-L-homocysteine + H+ + Menaquinol 8 | cytosol | 2.1.1.163 | - | -
Hydroxybenzoate octaprenyltransferase | 4-Hydroxybenzoate + All-trans-Octaprenyl diphosphate -> 3-Octaprenyl-4-hydroxybenzoate + Diphosphate | cytosol | 2.5.1.39 | - | -
Octaprenyl-hydroxybenzoate decarboxylase | 3-Octaprenyl-4-hydroxybenzoate + H+ -> 2-Octaprenylphenol + CO2 | cytosol | 4.1.1.98 | k79_55_54 or k79_55_56 or (k79_55_54 and k79_55_56) | -
2-Octaprenylphenol hydroxylase | 2-Octaprenylphenol + 0.5 O2 -> 2-Octaprenyl-6-hydroxyphenol | cytosol | - | - | -
Undecaprenyl diphosphate synthase | Farnesyl diphosphate + 8 Isopentenyl diphosphate + H+ -> 8 Diphosphate + Undecaprenyl diphosphate | cytosol | 2.5.1.31 | k79_119_53 or (k79_103_77 and k79_119_53) | -
1-hydroxy-2-methyl-2-(E)-butenyl 4-diphosphate reductase (ipdp) | 1-hydroxy-2-methyl-2-(E)-butenyl 4-diphosphate + H+ + Nicotinamide adenine dinucleotide - reduced -> H2O + Isopentenyl diphosphate + Nicotinamide adenine dinucleotide | cytosol | 1.17.1.2 | k79_83_29 or k79_92_84 | -
Thiazole phosphate synthesis | ATP + L-Cysteine + 1-deoxy-D-xylulose 5-phosphate + L-Tyrosine -> 4-Hydroxy-benzyl alcohol + 4-Methyl-5-(2-phosphoethyl)-thiazole + L-Alanine + AMP + CO2 + H2O + H+ + Diphosphate | cytosol | - | k79_38_30 or k79_74_33 or k79_74_34 | -
Thiamine-phosphate diphosphorylase | 2-Methyl-4-amino-5-hydroxymethylpyrimidine diphosphate + 4-Methyl-5-(2-phosphoethyl)-thiazole + H+ -> Diphosphate + Thiamin monophosphate | cytosol | 2.5.1.3 | k79_106_23 or k79_106_24 | -
Thiamine-phosphate kinase | ATP + Thiamin monophosphate -> ADP + Thiamine diphosphate | cytosol | 2.7.4.16 | - | -
Thiamin pyrophosphatase | H2O + Thiamine diphosphate -> H+ + Phosphate + Thiamin monophosphate | cytosol | 3.6.1.-, 3.6.1.15 | k79_74_12 | -
Alanine transaminase | L-Alanine + Pyridoxal 5'-phosphate -> Pyridoxamine 5'-phosphate + Pyruvate | cytosol | - | k79_24_27 | -
Pyridoxal 5-phosphate phosphatase | H2O + Pyridoxal 5'-phosphate -> Phosphate + Pyridoxal | cytosol | 3.1.3.74 | k79_104_37 or k79_106_78 | -
4-aminobenzoate synthase | 4-amino-4-deoxychorismate -> 4-Aminobenzoate + H+ + Pyruvate | cytosol | 4.1.3.38 | k79_35_51 | -
Adenosyl cobinamide kinase | Adenosyl cobinamide + ATP -> Adenosyl cobinamide phosphate + ADP + H+ | cytosol | 2.7.1.156 | k79_41_55 | -
5-amino-6-(5-phosphoribosylamino)uracil reductase | 5-Amino-6-(5'-phosphoribosylamino)uracil + H+ + Nicotinamide adenine dinucleotide phosphate - reduced -> 5-Amino-6-(5'-phosphoribitylamino)uracil + Nicotinamide adenine dinucleotide phosphate | cytosol | 1.1.1.193 | k79_27_8 | -
Pyrimidine phosphatase | 5-Amino-6-(5'-phosphoribitylamino)uracil + H2O -> 4-(1-D-Ribitylamino)-5-aminouracil + Phosphate | cytosol | 3.1.3.-, 3.1.3.104 | k79_109_53 | -
3,4-Dihydroxy-2-butanone-4-phosphate synthase | D-Ribulose 5-phosphate -> 3,4-dihydroxy-2-butanone 4-phosphate + Formate | cytosol | 4.1.99.12 | - | -
Dihydromonapterin reductase | Dihydromonapterin + H+ + Nicotinamide adenine dinucleotide phosphate - reduced -> Nicotinamide adenine dinucleotide phosphate + Tetrahydromonapterin | cytosol | - | k79_55_38 | -
Erythrose 4-phosphate dehydrogenase | D-Erythrose 4-phosphate + H2O + Nicotinamide adenine dinucleotide <-> 4-Phospho-D-erythronate + 2 H+ + Nicotinamide adenine dinucleotide - reduced | cytosol | 1.2.1.72 | k79_101_85 | -
Erythronate 4-phosphate (4per) dehydrogenase | 4-Phospho-D-erythronate + Nicotinamide adenine dinucleotide <-> H+ + Nicotinamide adenine dinucleotide - reduced + 2-Oxo-3-hydroxy-4-phosphobutanoate | cytosol | 1.1.1.290 | k79_37_10 | -
Ferrochelatase | Fe2+ + Protoporphyrin -> 2 H+ + Protoheme | cytosol | 4.99.1.1 | - | -
GDP diphosphokinase | ATP + GDP -> AMP + H+ + Guanosine 3',5'-bis(diphosphate) | cytosol | 2.7.6.5 | k79_109_68 or k79_83_91 | -
Guanosine-3',5'-bis(diphosphate) 3'-diphosphatase | H2O + Guanosine 3',5'-bis(diphosphate) -> GDP + Diphosphate | cytosol | 3.1.7.2 | k79_109_68 or k79_83_91 | -
Glutathione oxidoreductase | Oxidized glutathione + H+ + Nicotinamide adenine dinucleotide phosphate - reduced <-> 2 Reduced glutathione + Nicotinamide adenine dinucleotide phosphate | cytosol | 1.8.1.7 | k79_101_173 or k79_77_1 | -
Glutathione hydralase (periplasmic) | Reduced glutathione + H2O -> Cys Gly + L-Glutamate | periplasm | 3.4.19.13 | - | -
GTP cyclohydrolase I | GTP + H2O -> 2-Amino-4-hydroxy-6-(erythro-1,2,3-trihydroxypropyl)dihydropteridine triphosphate + Formate + H+ | cytosol | 3.5.4.16 | k79_19_16 or k79_74_97 | -
Dihydroneopterin triphosphate pyrophosphatase | 2-Amino-4-hydroxy-6-(erythro-1,2,3-trihydroxypropyl)dihydropteridine triphosphate + H2O -> Dihydroneopterin monophosphate + H+ + Diphosphate | cytosol | 3.6.1.67 | k79_106_9 or k79_41_75 or k79_75_3 or k79_87_8 | -
Dihydroneopterin monophosphate dephosphorylase | Dihydroneopterin monophosphate + H2O -> Dihydroneopterin + Phosphate | cytosol | 3.6.1.- | k79_106_9 or k79_67_72 or k79_75_3 or k79_87_8 | -
Dihydroneopterin aldolase reversible | Dihydroneopterin <-> 6-hydroxymethyl dihydropterin + Glycolaldehyde | cytosol | 4.1.2.25 | - | -
6-hydroxymethyl-dihydropterin pyrophosphokinase | 6-hydroxymethyl dihydropterin + ATP -> 6-hydroxymethyl-dihydropterin pyrophosphate + AMP + H+ | cytosol | 2.7.6.3 | k79_34_26 or k79_34_28 | -
GTP diphosphokinase | ATP + GTP -> AMP + Guanosine 3'-diphosphate 5'-triphosphate + H+ | cytosol | 2.7.6.5 | k79_109_68 or k79_83_91 | -
Guanosine 3'-diphosphate 5'-triphosphate 3'-diphosphatase | Guanosine 3'-diphosphate 5'-triphosphate + H2O -> GTP + Diphosphate | cytosol | 3.1.7.2 | k79_83_91 | -
Guanosine-5'-triphosphate,3'-diphosphate diphosphatase | Guanosine 3'-diphosphate 5'-triphosphate + H2O -> H+ + Phosphate + Guanosine 3',5'-bis(diphosphate) | cytosol | 3.6.1.11, 3.6.1.40 | k79_106_89 | -
Hydroxyethylthiazole kinase | 4-Methyl-5-(2-hydroxyethyl)-thiazole + ATP -> 4-Methyl-5-(2-phosphoethyl)-thiazole + ADP + H+ | cytosol | 2.7.1.50 | k79_106_24 or k79_106_25 | -
Hydroxymethylpyrimidine kinase (ATP) | 4-Amino-5-hydroxymethyl-2-methylpyrimidine + ATP -> 4-Amino-2-methyl-5-phosphomethylpyrimidine + ADP + H+ | cytosol | 2.7.1.49 | k79_106_23 | -
Phosphomethylpyrimidine kinase | 4-Amino-2-methyl-5-phosphomethylpyrimidine + ATP -> 2-Methyl-4-amino-5-hydroxymethylpyrimidine diphosphate + ADP | cytosol | 2.7.4.7 | k79_106_23 or k79_38_13 | -
2-Methyl-4-amino-5-hydroxymethylpyrimidine diphosphatase | 2-Methyl-4-amino-5-hydroxymethylpyrimidine diphosphate + H2O -> 4-Amino-2-methyl-5-phosphomethylpyrimidine + H+ + Phosphate | cytosol | - | k79_106_78 | -
Isochorismate synthase | Chorismate <-> Isochorismate | cytosol | 5.4.4.2 | - | -
Isochorismatase | H2O + Isochorismate -> 2,3-Dihydro-2,3-dihydroxybenzoate + Pyruvate | cytosol | 3.3.2.1 | k79_35_16 | -
2,3-dihydro-2,3-dihydroxybenzoate dehydrogenase | 2,3-Dihydro-2,3-dihydroxybenzoate + Nicotinamide adenine dinucleotide <-> 2,3-Dihydroxybenzoate + H+ + Nicotinamide adenine dinucleotide - reduced | cytosol | 1.3.1.28 | k79_101_226 or k79_117_55 | -
L threonine kinase | ATP + L-Threonine -> ADP + H+ + L-Threonine O-3-phosphate | cytosol | 2.7.1.177 | k79_41_51 or k79_67_4 | -
L threonine phosphate decarboxylase | H+ + L-Threonine O-3-phosphate -> D-1-Aminopropan-2-ol O-phosphate + CO2 | cytosol | 4.1.1.81 | k79_41_60 | -
NAD diphosphatase | H2O + Nicotinamide adenine dinucleotide -> AMP + 2 H+ + NMN | cytosol | 3.6.1.22, 3.6.1.9 | k79_103_82 or k79_34_7 or k79_85_11 | -
Nicotinamide-nucleotide adenylyltransferase | ATP + H+ + NMN -> Nicotinamide adenine dinucleotide + Diphosphate | cytosol | 2.7.7.1, 2.7.7.18 | k79_35_58 | -
Nicotinamide-nucleotide amidase | H2O + NMN -> Ammonium + Nicotinate D-ribonucleotide | cytosol | 3.5.1.42 | k79_101_86 | -
NAD kinase | ATP + Nicotinamide adenine dinucleotide -> ADP + H+ + Nicotinamide adenine dinucleotide phosphate | cytosol | 2.7.1.23 | k79_109_69 | -
NAD nucleosidase | H2O + Nicotinamide adenine dinucleotide -> ADPribose + H+ + Nicotinamide | cytosol | 3.2.2.5, 3.2.2.6, 3.5.1.- | - | -
Nicotinamidase | H2O + Nicotinamide -> Nicotinate + Ammonium | cytosol | 3.5.1.19 | - | -
Nicotinic acid mononucleotide pyrophosphorylase | ATP + H2O + Nicotinate + 5-Phospho-alpha-D-ribose 1-diphosphate -> ADP + Nicotinate D-ribonucleotide + Phosphate + Diphosphate | cytosol | 6.3.4.21 | k79_35_15 | -
NAD synthase (nh3) | ATP + Deamino-NAD+ + Ammonium -> AMP + H+ + Nicotinamide adenine dinucleotide + Diphosphate | cytosol | 6.3.1.5, 6.3.5.1 | k79_35_59 | -
Naphthoate synthase | O-Succinylbenzoyl-CoA -> Coenzyme A + 1,4-Dihydroxy-2-naphthoate | cytosol | 4.1.3.36 | - | -
PDBL_3 | Dihydroxyacetone phosphate + L-Glutamine + D-Ribulose 5-phosphate -> L-Glutamate + 3 H2O + H+ + Phosphate + Pyridoxal 5'-phosphate | cytosol | - | k79_85_52 and k79_85_53 | -
PDBL_4 | Dihydroxyacetone phosphate + L-Glutamine + Alpha-D-Ribose 5-phosphate -> L-Glutamate + 3 H2O + H+ + Phosphate + Pyridoxal 5'-phosphate | cytosol | - | k79_85_52 and k79_85_53 | -
Riboflavin synthase | 2 6,7-Dimethyl-8-(1-D-ribityl)lumazine -> 4-(1-D-Ribitylamino)-5-aminouracil + Riboflavin C17H20N4O6 | cytosol | 2.5.1.9 | - | -
Flavin reductase | H+ + Nicotinamide adenine dinucleotide phosphate - reduced + Riboflavin C17H20N4O6 -> Nicotinamide adenine dinucleotide phosphate + Reduced riboflavin | cytosol | 1.5.1.30, 1.5.1.41 | k79_101_132 | -
Riboflavin kinase | ATP + Riboflavin C17H20N4O6 -> ADP + FMN C17H19N4O9P + H+ | cytosol | 2.7.1.26 | k79_35_27 | -
FMN adenylyltransferase | ATP + FMN C17H19N4O9P + H+ -> Flavin adenine dinucleotide oxidized + Diphosphate | cytosol | 2.7.7.2 | k79_35_27 | -
FMN reductase | FMN C17H19N4O9P + H+ + Nicotinamide adenine dinucleotide - reduced -> Reduced FMN + Nicotinamide adenine dinucleotide | cytosol | 1.5.1.-, 1.5.1.36, 1.5.1.39, 1.5.1.41, 1.5.1.42 | k79_79_21 | -
FMN reductase | FMN C17H19N4O9P + H+ + Nicotinamide adenine dinucleotide phosphate - reduced -> Reduced FMN + Nicotinamide adenine dinucleotide phosphate | cytosol | 1.5.1.-, 1.5.1.38, 1.5.1.39 | k79_101_132 or k79_27_17 or k79_79_21 | -
3-methyl-2-oxobutanoate hydroxymethyltransferase | 3-Methyl-2-oxobutanoate + H2O + 5,10-Methylenetetrahydrofolate -> 2-Dehydropantoate + 5,6,7,8-Tetrahydrofolate | cytosol | 2.1.2.11 | - | -
2-dehydropantoate 2-reductase | 2-Dehydropantoate + H+ + Nicotinamide adenine dinucleotide phosphate - reduced -> Nicotinamide adenine dinucleotide phosphate + (R)-Pantoate | cytosol | 1.1.1.169 | - | -
Pantothenate synthase | Beta-Alanine + ATP + (R)-Pantoate -> AMP + H+ + (R)-Pantothenate + Diphosphate | cytosol | 6.3.2.1 | k79_83_30 | -
Pantothenate kinase | ATP + (R)-Pantothenate -> D-4'-Phosphopantothenate + ADP + H+ | cytosol | 2.7.1.33 | k79_35_55 or k79_72_11 | -
Phosphopantothenate-cysteine ligase | D-4'-Phosphopantothenate + CTP + L-Cysteine -> N-((R)-4-Phosphopantothenoyl)-L-cysteine + CMP + H+ + Diphosphate | cytosol | 6.3.2.5 | k79_72_10 | -
Phosphopantothenoylcysteine decarboxylase | N-((R)-4-Phosphopantothenoyl)-L-cysteine + H+ -> CO2 + Pantetheine 4'-phosphate | cytosol | 4.1.1.36 | k79_72_10 | -
Pantetheine-phosphate adenylyltransferase | ATP + H+ + Pantetheine 4'-phosphate -> Dephospho-CoA + Diphosphate | cytosol | 2.7.7.3 | k79_67_77 | -
Dephospho-CoA kinase | ATP + Dephospho-CoA -> ADP + Coenzyme A + H+ | cytosol | 2.7.1.24 | k79_103_57 | -
Quinolinate synthase | Dihydroxyacetone phosphate + Iminoaspartate -> 2 H2O + Phosphate + Quinolinate | cytosol | 2.5.1.72 | - | -
Nicotinate-nucleotide diphosphorylase (carboxylating) | 2 H+ + 5-Phospho-alpha-D-ribose 1-diphosphate + Quinolinate -> CO2 + Nicotinate D-ribonucleotide + Diphosphate | cytosol | 2.4.2.19 | - | -
Pyridoxine 5-phosphate phosphatase | H2O + Pyridoxine 5'-phosphate -> Phosphate + Pyridoxine | cytosol | 3.1.3.74 | k79_104_37 | -
Pyridoxine kinase | ATP + Pyridoxine -> ADP + H+ + Pyridoxine 5'-phosphate | cytosol | 2.7.1.35 | - | -

Subsystem: Cofactor and Prosthetic Group Biosynthesis